One subsystem of Gut microbiome atlas model msp_0601c, a genome-scale metabolic model of Anaerofustis stercorihominis (metagenomic species pangenome msp_0601c): 11 reactions.
The model file names no subsystems; reactions are grouped by the subsystem or pathway that their identifiers have in BiGG, VMH, KEGG or MetaCyc, so a group may be only a fragment of its pathway.

reaction | equation | compartment | EC | gene rule | PMID
sn-Glycero-3-phosphocholine glycerophosphohydrolase | H2O + Glycerophosphocholine -> Glycerol-3-phosphate + Choline | cytosol | 3.1.4.2, 3.1.4.46 | - | -
sn-Glycerol-3-phosphate:(acceptor) 2-oxidoreductase | FAD + Glycerol-3-phosphate <-> Glycerone-phosphate + FADH2 | cytosol | 1.1.99.5 | - | -
sn-Glycerol-3-phosphate:NAD+ 2-oxidoreductase | NADH + H+ + Glycerone-phosphate -> NAD + Glycerol-3-phosphate | cytosol | 1.1.1.8, 1.1.1.94, 1.1.1.261 | - | -
CTP:sn-glycerol-3-phosphate cytidylyltransferase | CTP + Glycerol-3-phosphate <-> PPi + CDPglycerol | cytosol | 2.7.7.39 | - | -
CDPdiacylglycerol:sn-glycerol-3-phosphate 3-phosphatidyltransferase | Glycerol-3-phosphate + CDP-diacylglycerol -> CMP + Phosphatidylglycerophosphate | cytosol | 2.7.8.5 | - | -
Phosphatidylglycerophosphate phosphohydrolase | H2O + Phosphatidylglycerophosphate -> Phosphate + H+ + Phosphatidylglycerol | cytosol | 3.1.3.27 | - | -
cardiolipin synthase | 2 Phosphatidylglycerol <-> Glycerol + Cardiolipin | cytosol | 2.7.8.- | - | -
sn-Glycerol-3-phosphate:NADP+ 2-oxidoreductase | NADPH + H+ + Glycerone-phosphate -> NADP + Glycerol-3-phosphate | cytosol | 1.1.1.261, 1.1.1.94 | - | -
sn-Glycero-3-phosphoethanolamine glycerophosphohydrolase | H2O + Glycerophosphoethanolamine -> Glycerol-3-phosphate + Aminoethanol | cytosol | 3.1.4.2, 3.1.4.46 | - | -
CTP:choline-phosphate cytidylyltransferase | CTP + Phosphocholine <-> PPi + CDPcholine | cytosol | 2.7.7.15 | - | -
CTP:phosphatidate cytidyltransferase | CTP + 1,2-diacyl-sn-glycerol 3-phosphate <-> PPi + CDP-diacylglycerol | cytosol | 2.7.7.41 | - | -

Subsystem: Glycerophospholipid metabolism